Pyrimidine catabolism in an organism or community that the file does not name
Subsystem of SRR9222392.asm1 (Gibbons-Lab/2021_microbiome_course_data), a genome-scale metabolic model of an organism or community that the file does not name. It holds 5 reactions and 2 genes.
The model file names no subsystems; reactions are grouped by the subsystem or pathway that their identifiers have in BiGG, VMH, KEGG or MetaCyc, so a group may be only a fragment of its pathway.

- 5,6-dihydrouracil + H2O => N-Carbamoyl-beta-alanine + H+ in the cytosol. Dihydropyrimidinase (5,6-dihydrouracil) (EC 3.5.2.2), encoded by k79_403_86. Rhea 16121, 16122; KEGG R02269; MetaNetX MNXR97432.
- N-Carbamoyl-beta-alanine + H2O + 2 H+ => Beta-Alanine + CO2 + Ammonium in the cytosol. B-ureidopropionase (EC 3.5.1.6), no gene assigned. Rhea 11184, 11185; KEGG R00905; MetaNetX MNXR96347.
- 5,6-Dihydrothymine + H2O => 3-Ureidoisobutyrate + H+ in the cytosol. Dihydropyrimidinase (dihydrothymine) (EC 3.5.2.2), encoded by k79_403_86. Rhea 37335, 37336; MetaNetX MNXR97433.
- 5,6-dihydrouracil + NADP+ <=> H+ + NADPH + Uracil in the cytosol. Dihydrouracil dehydrogenase (NADP) (EC 1.3.1.2), encoded by k79_403_90. Rhea 18093, 18094; KEGG R00978; MetaNetX MNXR97814.
- 5,6-Dihydrothymine + NADP+ <=> H+ + NADPH + Thymine in the cytosol. Dihydrothymin dehydrogenase (NADP) (EC 1.3.1.2), encoded by k79_403_90. MetaNetX MNXR97815.

Genes: k79_403_86, k79_403_90